Aminoacyl-tRNA biosynthesis - Staphylococcus aureus subsp. aureus JKD6008 (MRSA/VISA)
KEGG pathway suk00970
Organism: Staphylococcus aureus subsp. aureus JKD6008 (MRSA/VISA) (Prokaryotes > Bacteria > Bacilli > Staphylococcus)
Projected from a reference pathway through KEGG orthologs, so not all of it need apply to this organism.
Class: Genetic Information Processing > Translation

Reactions
* L-Asparaginyl-tRNA(Asn) => L-Aspartyl-tRNA(Asn). L-Asparaginyl-tRNA(Asn) + L-Glutamate + Orthophosphate + ADP <=> L-Aspartyl-tRNA(Asn) + L-Glutamine + ATP + H2O (R04212, EC 6.3.5.6). Catalysed by aspartyl-tRNA(Asn)/glutamyl-tRNA(Gln) amidotransferase subunit A: gatA (SAA6008_01921); aspartyl-tRNA(Asn)/glutamyl-tRNA(Gln) amidotransferase subunit B: gatB (SAA6008_01920); aspartyl-tRNA(Asn)/glutamyl-tRNA(Gln) amidotransferase subunit C: gatC (SAA6008_01922).
* L-Glutamate => L-Glutamyl-tRNA(Gln). ATP + L-Glutamate + tRNA(Gln) <=> AMP + Diphosphate + L-Glutamyl-tRNA(Gln) (R03651, EC 6.1.1.24). Catalysed by nondiscriminating glutamyl-tRNA synthetase: gltX (SAA6008_00534).
* Glutaminyl-tRNA => L-Glutamyl-tRNA(Gln). Glutaminyl-tRNA + L-Glutamate + Orthophosphate + ADP <=> L-Glutamyl-tRNA(Gln) + L-Glutamine + ATP + H2O (R03905, EC 6.3.5.7). Catalysed by aspartyl-tRNA(Asn)/glutamyl-tRNA(Gln) amidotransferase subunit A: gatA; aspartyl-tRNA(Asn)/glutamyl-tRNA(Gln) amidotransferase subunit B: gatB; aspartyl-tRNA(Asn)/glutamyl-tRNA(Gln) amidotransferase subunit C: gatC.
* L-Glutamate => L-Glutamyl-tRNA(Glu). tRNA(Glu) + L-Glutamate + ATP <=> L-Glutamyl-tRNA(Glu) + Diphosphate + AMP (R05578, EC 6.1.1.24). Catalysed by nondiscriminating glutamyl-tRNA synthetase: gltX.

Other genes on the map
* SAA6008_t11: tRNA-Ala [K14218]
* SAA6008_t42: tRNA-Ala [K14218]
* SAA6008_t51: tRNA-Ala [K14218]
* SAA6008_t72: tRNA-Ala [K14218]
* SAA6008_t81: tRNA-Ala [K14218]
* SAA6008_t09: tRNA-Arg [K14219]
* SAA6008_t13: tRNA-Arg [K14219]
* SAA6008_t16: tRNA-Arg [K14219]
* SAA6008_t44: tRNA-Arg [K14219]
* SAA6008_t74: tRNA-Arg [K14219]
* SAA6008_t15: tRNA-Asn [K14220]
* SAA6008_t19: tRNA-Asn [K14220]
* SAA6008_t02: tRNA-Asp [K14221]
* SAA6008_t23: tRNA-Asp [K14221]
* SAA6008_t34: tRNA-Asp [K14221]
* SAA6008_t37: tRNA-Asp [K14221]
* SAA6008_t64: tRNA-Asp [K14221]
* SAA6008_t67: tRNA-Asp [K14221]
* SAA6008_t27: tRNA-Cys [K14222]
* SAA6008_t57: tRNA-Cys [K14222]
* SAA6008_t28: tRNA-Gln [K14223]
* SAA6008_t58: tRNA-Gln [K14223]
* SAA6008_t01: tRNA-Glu [K14224]
* SAA6008_t18: tRNA-Glu [K14224]
* SAA6008_t07: tRNA-Gly [K14225]
* SAA6008_t20: tRNA-Gly [K14225]
* SAA6008_t26: tRNA-Gly [K14225]
* SAA6008_t46: tRNA-Gly [K14225]
* SAA6008_t53: tRNA-Gly [K14225]
* SAA6008_t56: tRNA-Gly [K14225]
* SAA6008_t76: tRNA-Gly [K14225]
* SAA6008_t21: tRNA-His [K14226]
* SAA6008_t29: tRNA-His [K14226]
* SAA6008_t59: tRNA-His [K14226]
* SAA6008_t12: tRNA-Ile [K14227]
* SAA6008_t52: tRNA-Ile [K14227]
* SAA6008_t82: tRNA-Ile [K14227]
* SAA6008_t08: tRNA-Leu [K14228]
* SAA6008_t25: tRNA-Leu [K14228]
* SAA6008_t45: tRNA-Leu [K14228]
* SAA6008_t47: tRNA-Leu [K14228]
* SAA6008_t54: tRNA-Leu [K14228]
* SAA6008_t55: tRNA-Leu [K14228]
* SAA6008_t75: tRNA-Leu [K14228]
* SAA6008_t77: tRNA-Leu [K14228]
* SAA6008_t06: tRNA-Lys [K14229]
* SAA6008_t48: tRNA-Lys [K14229]
* SAA6008_t78: tRNA-Lys [K14229]
* SAA6008_t24: tRNA-Met [K14230]
* SAA6008_t35: tRNA-Met [K14230]
* SAA6008_t38: tRNA-Met [K14230]
* SAA6008_t40: tRNA-Met [K14230]
* SAA6008_t41: tRNA-Met [K14230]
* SAA6008_t65: tRNA-Met [K14230]
* SAA6008_t68: tRNA-Met [K14230]
* SAA6008_t70: tRNA-Met [K14230]
* SAA6008_t71: tRNA-Met [K14230]
* SAA6008_t22: tRNA-Phe [K14231]
* SAA6008_t33: tRNA-Phe [K14231]
* SAA6008_t63: tRNA-Phe [K14231]
* SAA6008_t10: tRNA-Pro [K14232]
* SAA6008_t43: tRNA-Pro [K14232]
* SAA6008_t73: tRNA-Pro [K14232]
* SAA6008_t03: tRNA-Ser [K14233]
* SAA6008_t14: tRNA-Ser [K14233]
* SAA6008_t17: tRNA-Ser [K14233]
* SAA6008_t36: tRNA-Ser [K14233]
* SAA6008_t39: tRNA-Ser [K14233]
* SAA6008_t66: tRNA-Ser [K14233]
* SAA6008_t69: tRNA-Ser [K14233]
* SAA6008_t05: tRNA-Thr [K14234]
* SAA6008_t32: tRNA-Thr [K14234]
* SAA6008_t49: tRNA-Thr [K14234]
* SAA6008_t62: tRNA-Thr [K14234]
* SAA6008_t79: tRNA-Thr [K14234]
* SAA6008_t30: tRNA-Trp [K14235]
* SAA6008_t60: tRNA-Trp [K14235]
* SAA6008_t31: tRNA-Tyr [K14236]
* SAA6008_t61: tRNA-Tyr [K14236]
* SAA6008_t04: tRNA-Val [K14237]
* SAA6008_t50: tRNA-Val [K14237]
* SAA6008_t80: tRNA-Val [K14237]

Compounds on the reference map, across all species
L-Glutamate; Glycine; L-Alanine; L-Lysine; L-Aspartate; L-Arginine; L-Glutamine; L-Serine; L-Methionine; L-Tryptophan; L-Phenylalanine; L-Tyrosine; L-Cysteine; Tetrahydrofolate; L-Leucine; L-Histidine; L-Proline; L-Asparagine; L-Valine; L-Threonine; 10-Formyltetrahydrofolate; L-Isoleucine; L-Alanyl-tRNA; O-Phospho-L-serine; L-Lysyl-tRNA; L-Leucyl-tRNA; L-Arginyl-tRNA(Arg); Glutaminyl-tRNA; Glycyl-tRNA(Gly); L-Methionyl-tRNA; L-Seryl-tRNA(Ser); L-Valyl-tRNA(Val); L-Prolyl-tRNA(Pro); L-Tyrosyl-tRNA(Tyr); L-Aspartyl-tRNA(Asp); L-Glutamyl-tRNA(Glu); L-Histidyl-tRNA(His); L-Threonyl-tRNA(Thr); L-Cysteinyl-tRNA(Cys); L-Isoleucyl-tRNA(Ile); N-Formylmethionyl-tRNA; L-Asparaginyl-tRNA(Asn); L-Phenylalanyl-tRNA(Phe); L-Tryptophanyl-tRNA(Trp); L-Glutamyl-tRNA(Gln); L-Aspartyl-tRNA(Asn); L-Seryl-tRNA(Sec); L-Selenocysteinyl-tRNA(Sec); L-Pyrrolysine; O-Phosphoseryl-tRNA(Sec); O-Phosphoseryl-tRNA(Cys); L-Pyrrolysyl-tRNA(Pyl)
